A KEGG organism pathway
Organism: Corynebacterium glutamicum SCgG1 (Prokaryotes > Bacteria > Actinomycetota > Corynebacterium)
Projected from a reference pathway through KEGG orthologs, so not all of it need apply to this organism.

[Reaction sequence 1]
Step 1: Propanoyl-CoA => (S)-Methylmalonyl-CoA. ATP + Propanoyl-CoA + HCO3- <=> ADP + Orthophosphate + (S)-Methylmalonyl-CoA (R01859, EC 6.4.1.3). Catalysed by acetyl-CoA/propionyl-CoA/long-chain acyl-CoA carboxylase, biotin carboxylase, biotin carboxyl carrier protein: C624_04320; propionyl-CoA/long-chain acyl-CoA carboxylase carboxyl transferase subunit: C624_04355, C624_04360; acyl-CoA carboxylase epsilon subunit: C624_04350.
Step 2: (S)-Methylmalonyl-CoA <=> (R)-Methylmalonyl-CoA. (R)-Methylmalonyl-CoA <=> (S)-Methylmalonyl-CoA (R02765, EC 5.1.99.1). Catalysed by methylmalonyl-CoA/ethylmalonyl-CoA epimerase: C624_06905.
Step 3: (R)-Methylmalonyl-CoA <=> Succinyl-CoA (R00833, EC 5.4.99.2). Catalysed by methylmalonyl-CoA mutase: C624_08440, C624_08445.

[Further reactions]
L-Leucine <=> 4-Methyl-2-oxopentanoate. L-Leucine + 2-Oxoglutarate <=> 4-Methyl-2-oxopentanoate + L-Glutamate (R01090, EC 2.6.1.42). Catalysed by branched-chain amino acid aminotransferase: C624_10670.
Enzyme N6-(dihydrolipoyl)lysine => Enzyme N6-(lipoyl)lysine. Enzyme N6-(dihydrolipoyl)lysine + NAD+ <=> Enzyme N6-(lipoyl)lysine + NADH + H+ (R07618, EC 1.8.1.4). Catalysed by dihydrolipoyl dehydrogenase: C624_02200.
Acetyl-CoA <=> Acetoacetyl-CoA. 2 Acetyl-CoA <=> CoA + Acetoacetyl-CoA (R00238, EC 2.3.1.9). Catalysed by acetyl-CoA C-acetyltransferase: C624_11615, C624_15100.
(S)-Methylmalonate semialdehyde => Methylmalonate. (S)-Methylmalonate semialdehyde + NAD+ + H2O <=> Methylmalonate + NADH + H+ (R03869, EC 1.2.1.3). Catalysed by aldehyde dehydrogenase (NAD+): C624_00790, C624_00820, C624_03350, C624_11900, C624_13115.
Acetoacetate <=> Acetoacetyl-CoA. Succinyl-CoA + Acetoacetate <=> Succinate + Acetoacetyl-CoA (R00410, EC 2.8.3.5). Catalysed by 3-oxoacid CoA-transferase subunit A: C624_11605; 3-oxoacid CoA-transferase subunit B: C624_11600.
Acetoacetate => Acetoacetyl-CoA. ATP + Acetoacetate + CoA <=> AMP + Diphosphate + Acetoacetyl-CoA (R01357, EC 6.2.1.16). Catalysed by acetoacetyl-CoA synthetase: C624_15045.
L-Valine <=> 3-Methyl-2-oxobutanoic acid. L-Valine + 2-Oxoglutarate <=> 3-Methyl-2-oxobutanoic acid + L-Glutamate (R01214, EC 2.6.1.42). Catalysed by branched-chain amino acid aminotransferase: C624_10670.
2-Methyl-3-oxopropanoate => Propanoyl-CoA. 2-Methyl-3-oxopropanoate + CoA + NAD+ <=> Propanoyl-CoA + CO2 + NADH + H+ (R00922, EC 1.2.1.27). Catalysed by malonate-semialdehyde dehydrogenase (acetylating) / methylmalonate-semialdehyde dehydrogenase: C624_01135.
L-Isoleucine <=> (S)-3-Methyl-2-oxopentanoic acid. L-Isoleucine + 2-Oxoglutarate <=> (S)-3-Methyl-2-oxopentanoic acid + L-Glutamate (R02199, EC 2.6.1.42). Catalysed by branched-chain amino acid aminotransferase: C624_10670.
L-3-Aminoisobutanoate <=> (S)-Methylmalonate semialdehyde. L-3-Aminoisobutanoate + 2-Oxoglutarate <=> (S)-Methylmalonate semialdehyde + L-Glutamate (R04188, EC 2.6.1.22). Catalysed by 4-aminobutyrate aminotransferase / (S)-3-amino-2-methylpropionate transaminase / 5-aminovalerate transaminase: C624_02970.

Name of this pathway: Valine, leucine and isoleucine degradation - Corynebacterium glutamicum SCgG1
KEGG pathway cgs00280
Class: Metabolism > Amino acid metabolism

[Modules complete in this genome]
Propanoyl-CoA metabolism, propanoyl-CoA => succinyl-CoA (M00741)
